Threonine biosynthesis, aspartate => homoserine => threonine in an organism or community that the file does not name
Subsystem of kegg_model (ArnaudBelcour/kegg2bipartitegraph), a genome-scale metabolic model of an organism or community that the file does not name. It holds 6 reactions and 10 genes.

1. L-homoserine:NADP+ oxidoreductase
   L-Homoserine + NADP+ → L-Aspartate 4-semialdehyde + NADPH + H+  (cytosol)
   Genes: K00003 or K12524 or K12525

2. L-aspartate-4-semialdehyde:NADP+ oxidoreductase (phosphorylating)
   L-Aspartate 4-semialdehyde + Orthophosphate + NADP+ → 4-Phospho-L-aspartate + NADPH + H+  (cytosol)
   Genes: K00133

3. ATP:L-homoserine O-phosphotransferase
   ATP + L-Homoserine → ADP + O-Phospho-L-homoserine  (cytosol)
   Genes: K00872 or K02203 or K02204

4. O-phospho-L-homoserine phosphate-lyase (adding water;L-threonine-forming)
   O-Phospho-L-homoserine + H2O → L-Threonine + Orthophosphate  (cytosol)
   Genes: K01733

5. L-homoserine:NAD+ oxidoreductase
   L-Homoserine + NAD+ → L-Aspartate 4-semialdehyde + NADH + H+  (cytosol)
   Genes: K00003 or K12524 or K12525

6. ATP:L-aspartate 4-phosphotransferase
   ATP + L-Aspartate → ADP + 4-Phospho-L-aspartate  (cytosol)
   Genes: K00928 or K12524 or K12525 or K12526